Sphingolipid metabolism in Lactiplantibacillus plantarum
Subsystem of Lactobacillus plantarum strain CIF17A4 (Tjmoutinho/Lactobacillus), a genome-scale metabolic model of Lactiplantibacillus plantarum. It holds 4 reactions and 3 genes.
The model file names no subsystems; reactions are grouped by the subsystem or pathway that their identifiers have in BiGG, VMH, KEGG or MetaCyc, so a group may be only a fragment of its pathway.

reaction | equation | compartment | EC | gene rule | PMID
beta-D-Galactosyl-1,4-beta-D-glucosylceramide galactohydrolase | H2O + LacCer <-> Galactose + Glucocerebroside | cytosol | 3.2.1.23 | 1590_._342_._peg_._475 | -
beta-D-Galactosyl-1,4-beta-D-glucosylceramide galactohydrolase | H2O + LacCer <-> beta D-Galactose + Glucocerebroside | cytosol | 3.2.1.23 | 1590_._342_._peg_._475 | -
Sphingomyelin cholinephosphohydrolase | H2O + Sphingomyelin <-> H+ + Ceramide + Phosphocholine | cytosol | 3.1.4.12 | 1590_._342_._peg_._527 | -
CDPcholine:sphingosine cholinephosphotransferase | CDPcholine + Sphingoid <-> CMP + H+ + Sphingosyl-phosphocholine | cytosol | 2.7.8.10 | 1590_._342_._peg_._694 | -

Genes: 1590_._342_._peg_._475, 1590_._342_._peg_._527, 1590_._342_._peg_._694